iJN678_acetate_mutant (SBGlab/PROMICON): Purine and Pyrimidine Biosynthesis
Organism: an organism or community that the file does not name
20 reactions and 20 genes.
The model file names no subsystems; reactions are grouped by the subsystem or pathway that their identifiers have in BiGG, VMH, KEGG or MetaCyc, so a group may be only a fragment of its pathway.

reaction | equation | compartment | EC | gene rule | PMID
Aspartate carbamoyltransferase | L-Aspartate + Carbamoyl phosphate -> H+ + Phosphate + N-Carbamoyl-L-aspartate | cytosol | 2.1.3.2 | SGL_RS10555 | -
Dihydroorotase | H2O + (S)-Dihydroorotate <-> H+ + N-Carbamoyl-L-aspartate | cytosol | 3.5.2.3 | SGL_RS03805 or SGL_RS12080 | -
Adenylosuccinate synthase | L-Aspartate + IMP + GTP -> 2 H+ + N6-(1,2-Dicarboxyethyl)-AMP + GDP + Phosphate | cytosol | 6.3.4.4 | SGL_RS05700 | -
Adenylsuccinate lyase | N6-(1,2-Dicarboxyethyl)-AMP <-> Fumarate + AMP | cytosol | 4.3.2.2 | SGL_RS11780 | -
Adenylosuccinate lyase | (S)-2-[5-Amino-1-(5-phospho-D-ribosyl)imidazole-4-carboxamido]succinate <-> 5-Amino-1-(5-Phospho-D-ribosyl)imidazole-4-carboxamide + Fumarate | cytosol | 4.3.2.2 | SGL_RS11780 | -
Phosphoribosylaminoimidazolecarboxamide formyltransferase | 5-Amino-1-(5-Phospho-D-ribosyl)imidazole-4-carboxamide + 10-Formyltetrahydrofolate <-> 5-Formamido-1-(5-phospho-D-ribosyl)imidazole-4-carboxamide + 5,6,7,8-Tetrahydrofolate | cytosol | 2.1.2.3 | SGL_RS18300 | -
IMP cyclohydrolase | H2O + IMP <-> 5-Formamido-1-(5-phospho-D-ribosyl)imidazole-4-carboxamide | cytosol | 2.1.2.3, 3.5.4.10 | SGL_RS18300 | -
Phosphoribosylglycinamide formyltransferase | 10-Formyltetrahydrofolate + N1-(5-Phospho-D-ribosyl)glycinamide <-> H+ + 5,6,7,8-Tetrahydrofolate + N2-Formyl-N1-(5-phospho-D-ribosyl)glycinamide | cytosol | 2.1.2.2 | SGL_RS14055 | -
Phosphoribosylformylglycinamidine synthase | H2O + ATP + L-Glutamine + N2-Formyl-N1-(5-phospho-D-ribosyl)glycinamide -> ADP + H+ + Phosphate + L-Glutamate + 2-(Formamido)-N1-(5-phospho-D-ribosyl)acetamidine | cytosol | 6.3.5.3 | SGL_RS02220 and SGL_RS15525 and SGL_RS15530 | -
Phosphoribosylaminoimidazole synthase | ATP + 2-(Formamido)-N1-(5-phospho-D-ribosyl)acetamidine -> ADP + 2 H+ + Phosphate + 5-amino-1-(5-phospho-D-ribosyl)imidazole | cytosol | 6.3.3.1 | SGL_RS15145 | -
CTP synthase (glutamine) | H2O + ATP + L-Glutamine + UTP -> ADP + 2 H+ + Phosphate + L-Glutamate + CTP | cytosol | 6.3.4.2 | SGL_RS10805 | -
IMP dehydrogenase | H2O + IMP + NAD+ -> H+ + NADH + Xanthosine 5'-phosphate | cytosol | 1.1.1.205 | SGL_RS08785 | -
GMP synthase | ATP + Ammonium + Xanthosine 5'-phosphate -> GMP + 2 H+ + Diphosphate + AMP | cytosol | 6.3.5.2 | SGL_RS13520 | -
GMP synthase | H2O + ATP + L-Glutamine + Xanthosine 5'-phosphate -> GMP + 2 H+ + Diphosphate + L-Glutamate + AMP | cytosol | 6.3.5.2 | SGL_RS13520 | -
Dihydoorotic acid dehydrogenase  irreversible | O2 + (S)-Dihydroorotate <-> Orotate + Hydrogen peroxide | cytosol | 1.3.99.11 | SGL_RS17005 | -
Orotate phosphoribosyltransferase | Diphosphate + Orotidine 5'-phosphate <-> 5-Phospho-alpha-D-ribose 1-diphosphate + Orotate | cytosol | 2.4.2.10 | SGL_RS12840 | -
Glutamine phosphoribosyldiphosphate amidotransferase | H2O + 5-Phospho-alpha-D-ribose 1-diphosphate + L-Glutamine -> Diphosphate + L-Glutamate + 5-Phospho-beta-D-ribosylamine | cytosol | 2.4.2.14 | SGL_RS13120 | -
Phosphoribosylglycinamide synthase | ATP + Glycine + 5-Phospho-beta-D-ribosylamine -> ADP + H+ + Phosphate + N1-(5-Phospho-D-ribosyl)glycinamide | cytosol | 6.3.4.13 | SGL_RS10950 | -
Orotidine-5'-phosphate decarboxylase | H+ + Orotidine 5'-phosphate -> CO2 + UMP | cytosol | 4.1.1.23 | SGL_RS08270 | -
Phosphoribosylaminoimidazolesuccinocarboxamide synthase | ATP + L-Aspartate + 5-amino-1-(5-phospho-D-ribosyl)imidazole-4-carboxylate <-> ADP + H+ + (S)-2-[5-Amino-1-(5-phospho-D-ribosyl)imidazole-4-carboxamido]succinate + Phosphate | cytosol | 6.3.2.6 | SGL_RS06690 | -

Genes: SGL_RS10555, SGL_RS11780, SGL_RS05700, SGL_RS10805, SGL_RS18300, SGL_RS13120, SGL_RS13520, SGL_RS14055, SGL_RS08785, SGL_RS17005, SGL_RS03805, SGL_RS12080, SGL_RS08270, SGL_RS12840, SGL_RS10950, SGL_RS15145, SGL_RS06690, SGL_RS02220, SGL_RS15525, SGL_RS15530